One subsystem of AGORA2 Streptococcus infantis X, a genome-scale metabolic model of Streptococcus infantis X, version 2.01: 13 reactions and 14 genes.

- L-arabinitol + NADP+ <-> L-arabinose + H+ + NADPH in the cytosol. L-arabinitol:NADP oxidoreductase (EC 1.1.1.21), encoded by HMPREF1124_RS10470.
- L-arabinose <-> L-Ribulose in the cytosol. L-arabinose isomerase (EC 5.3.1.4), encoded by HMPREF1124_RS05250.
- beta-D-Glucuronide + H2O <-> D-glucuronate + alcohol in the cytosol. beta-D-Glucuronoside glucuronosohydrolase, encoded by WP_025170417.1.
- Luteolin 7-O-[beta-D-glucuronosyl-(1->2)-beta-D-glucuronide]-4-O-beta-D- glucuronide + H2O <-> D-glucuronate + Luteolin 7-O-beta-D-diglucuronide in the cytosol. beta-D-glucuronoside glucuronosohydrolase, encoded by WP_025170417.1.
- D-ribose <-> D-ribulose in the cytosol. D ribose aldose ketose isomerase, encoded by HMPREF1124_RS08890.
- phosphate + GDP-L-galactose <-> D-galactopyranose 1-phosphate + GDP + H+ in the cytosol. GDP-L-galactose phosphorylase, encoded by WP_033685985.1.
- gamma-D-Galactonolactone + H2O <-> D-Galactonate + H+ in the cytosol. D-Galactono-1,4-lactone hydroxyacylhydrolase, encoded by WP_004250929.1.
- ATP + D-Galacturonate <-> ADP + D-Galacturonate 1-phosphate in the cytosol. ATP:D-galacturonate 1-phosphotransferase, encoded by WP_006151582.1.
- ATP + D-ribulose 5-phosphate(2-) <-> ADP + H+ + D-Ribulose 1,5-bisphosphate in the cytosol. ATP:D-ribulose-5-phosphate 1-phosphotransferase (EC 2.7.1.19), encoded by HMPREF1124_RS07675.
- L-Ribulose 5-phosphate <-> L-Xylulose 5-phosphate in the cytosol. L-ribulose-5-phosphate 3-epimerase (EC 5.1.3.22, 5.-.-.-), encoded by 997830.4.35_38.peg.
- L-Ribulose 5-phosphate <-> D-xylulose 5-phosphate(2-) in the cytosol. L-ribulose-phosphate 4-epimerase (EC 5.1.3.4), encoded by WP_006153388.1 or HMPREF1124_RS11630.
- Undecaprenyl phosphate + UDP-D-galactose(2-) <-> alpha-D-Galactosyl-diphosphoundecaprenol + UMP in the cytosol. UDP galactose:undecaprenyl-phosphate galactose phosphotransferase, encoded by HMPREF1124_RS10870.
- aldehydo-D-xylose <-> D-xylulose in the cytosol. xylose isomerase (EC 5.3.1.5), encoded by HMPREF1124_RS03265 or WP_006151981.1.

Subsystem: Pentose and glucuronate interconversions